De Novo Triacylglycerol Biosynthesis TG(i-24:0/i-16:0/i-18:0) (SMP0043113, PW044017)

Organism: Homo sapiens
Category: Metabolic

Reactions
1. NADH + Dihydroxyacetone phosphate + Hydrogen Ion => NAD + Glycerol 3-phosphate; catalyst: Glycerol-3-phosphate dehydrogenase [NAD(+)], cytoplasmic (GPD1)
2. Isotetracosanoyl-CoA + Glycerol 3-phosphate => Coenzyme A + LPA(i-24:0/0:0); catalyst: Glycerol-3-phosphate acyltransferase 1, mitochondrial (GPAM)
3. Isohexadecanoyl-CoA + LPA(i-24:0/0:0) => Coenzyme A + PA(i-24:0/i-16:0); catalyst: 1-acyl-sn-glycerol-3-phosphate acyltransferase alpha (AGPAT1)
4. Water + PA(i-24:0/i-16:0) => DG(i-24:0/i-16:0/0:0) + Phosphate; catalyst: Phosphatidate phosphatase LPIN1 (LPIN1)
5. Isooctadecanoyl-CoA + DG(i-24:0/i-16:0/0:0) => Coenzyme A + TG(i-24:0/i-16:0/i-18:0); catalyst: Diacylglycerol O-acyltransferase 1 (DGAT1)

Linked pathways
Glycolysis via Dihydroxyacetone phosphate

Proteins
Glycerol-3-phosphate acyltransferase 1, mitochondrial (GPAM, Q9HCL2); Glycerol-3-phosphate dehydrogenase [NAD(+)], cytoplasmic (GPD1, P21695); 1-acyl-sn-glycerol-3-phosphate acyltransferase alpha (AGPAT1, Q99943); Diacylglycerol O-acyltransferase 1 (DGAT1, O75907); Phosphatidate phosphatase LPIN1 (LPIN1, Q14693)

Metabolites
Coenzyme A; DG(i-24:0/i-16:0/0:0); Dihydroxyacetone phosphate; Glycerol 3-phosphate; Hydrogen Ion; Isohexadecanoyl-CoA; Isooctadecanoyl-CoA; Isotetracosanoyl-CoA; LPA(i-24:0/0:0); NAD; NADH; PA(i-24:0/i-16:0); Phosphate; TG(i-24:0/i-16:0/i-18:0); Water

Summary
A triglyceride (TG, triacylglycerol, TAG, or triacylglyceride) is an ester derived from glycerol and three fatty acids. Triglycerides are the main constituents of body fat in humans and other animals, as well as vegetable fat. They are also present in the blood to enable the bidirectional transference of adipose fat and blood glucose from the liver, and are a major component of human skin oils. (Wikipedia) De novo biosynthesis of triglycerides is also known as the phosphatidic acid pathway, and it is mainly associated with the liver and adipose tissue. All membrane-localized enzymes are coloured dark green in the image. First, dihydroxyacetone phosphate (or glycerone phosphate) from glycolysis is used by the cytosolic enzyme glycerol-3-phosphate dehydrogenase [NAD(+)] to synthesize sn-glycerol 3-phosphate. Second, the mitochondrial outer membrane enzyme glycerol-3-phosphate acyltransferase esterifies an acyl-group to the sn-1 position of sn-glycerol 3-phosphate to form 1-acyl-sn-glycerol 3-phosphate (lysophosphatidic acid or LPA). The next three steps are localized to the endoplasmic reticulum membrane. The enzyme 1-acyl-sn-glycerol-3-phosphate acyltransferase converts LPA into phosphatidic acid (1,2-diacyl-sn-glycerol 3-phosphate) by esterifying an acyl-group to the sn-2 position of the glycerol backbone. Next, magnesium-dependent phosphatidate phosphatase catalyzes the conversion of phosphatidic acid into diacylglycerol. Last, the enzyme diacylglycerol O-acyltransferase synthesizes triacylglycerol from diacylglycerol and a fatty acyl-CoA.

References
PMID 18238778, PMID 21873652, PMID 16214399, PMID 8944226, PMID 24549054, PMID 7772607, PMID 14702039, PMID 17974005